Pentose and glucuronate interconversions in Leptospira interrogans serovar Hardjo-prajitno
Subsystem of 38347.3 (emmamglass/PATHGENN), a genome-scale metabolic model of Leptospira interrogans serovar Hardjo-prajitno. It holds 4 reactions and 5 genes.
The model file names no subsystems; reactions are grouped by the subsystem or pathway that their identifiers have in BiGG, VMH, KEGG or MetaCyc, so a group may be only a fragment of its pathway.
Identifiers like lis:LIL_20213 are KEGG genes, often of other species, which seem to stand in for this genome's matching genes.

reaction | equation | compartment | EC | gene rule | PMID
rxn38117_c: GALU | UTP + Glucose-1-phosphate <=> PPi + UDP-glucose | cytosol | 2.7.7.9 | lis:LIL_20213 | -
rxn01857_c: D-Altronate:NAD+ 3-oxidoreductase | D-Altronate + NAD <=> D-Tagaturonate + NADH + H+ | cytosol | 1.1.1.58 | sbu:SpiBuddy_3010 | -
rxn00196_c: 2,5-dioxopentanoate:NADP+ 5-oxidoreductase | 2,5-Dioxopentanoate + H2O + NADP <=> NADPH + 2-Oxoglutarate + 2 H+ | cytosol | 1.2.1.26, 1.2.1.3 | sld:T261_0279 or lil:LA_0869 | -
rxn01124_c: 2-Dehydro-3-deoxy-D-gluconate:NAD+ 5-oxidoreductase | 2-keto-3-deoxygluconate + NAD <=> 2,5-Diketo-3-deoxy-D-gluconate + NADH + H+ | cytosol | 1.1.1.125, 1.1.1.127 | hmu:Hmuk_1466 | -

Genes: lis:LIL_20213, sbu:SpiBuddy_3010, sld:T261_0279, lil:LA_0869, hmu:Hmuk_1466